One subsystem of reduced_model_S22 (LewisLabUCSD/iCHO3K), a genome-scale metabolic model of an organism or community that the file does not name: 10 reactions and 23 genes.

- NADP+ + all-trans-retinol => H+ + NADPH + all-trans-retinal in the endoplasmic reticulum. NADP-Retinol Dehydrogenase, encoded by Rdh11 or Dhrs9 or Rdh8 or Rdh10 or Rdh12 or Dhrs3.
- all-trans-retinal <=> cis-9-retinal in the endoplasmic reticulum. RE2651, no gene assigned.
- h2o + NAD+ + cis-9-retinal <=> 2 H+ + NADH + 9-cis-retinoate in the endoplasmic reticulum. RE1901, no gene assigned.
- retinoate <=> 9-cis-retinoate in the endoplasmic reticulum. RE2658, no gene assigned.
- NAD+ + all-trans-retinol => H+ + NADH + all-trans-retinal in the endoplasmic reticulum. Alcohol Dehydrogenase, encoded by LOC100762147 or Rdh5 or Adhfe1 or LOC100760372 or LOC100767061 or Adh7 or Adh5 or LOC100767633.
- retinoate <=> 13-cis-retinoate in the cytosol. 13-cis-retinoic acid isomerase, encoded by LOC100766772 or Gstp1.
- h2o + NAD+ + cis-13-retinal <=> 2 H+ + NADH + 13-cis-retinoate in the endoplasmic reticulum. RE1903, no gene assigned.
- h2o + NAD+ + cis-13-retinal <=> 2 H+ + NADH + retinoate in the endoplasmic reticulum. RE3050, no gene assigned.
- o2 + H+ + NADPH + retinoate => h2o + NADP+ + 4 hydroxy retinoic acid in the endoplasmic reticulum. HMR_6701, encoded by LOC100755549.
- udp-d-glucuronate + 4 hydroxy retinoic acid => H+ + udp c9h11n2o12p2 + rac-4-hydroxy-4-o-(beta-d-glucuronide)-all-trans-retinoate in the endoplasmic reticulum. Glucuronosyltransferase, encoded by LOC100762673 or LOC100751325 or LOC100755423 or LOC100763538 or LOC100762963 or LOC100763430.

Subsystem: VITAMIN A METABOLISM